Path2Models BMID000000141197: Steroid degradation
Organism: Asticcacaulis excentricus (strain ATCC 15261 / DSM 4724 / VKM B-1370 / CB 48)
10 reactions and 1 gene.
The model assigns no subsystems; reactions are grouped by the KEGG pathway of their KEGG reaction, so a group may be only a fragment of its pathway. Arrows are two-way because the pipeline did not curate directions.

- H(+) + androstenedione + NADPH <=> testosterone + NADP(+) in the intracellular. Testosterone:NADP+ 17-oxidoreductase (EC 1.1.1.239, 1.1.1.51, 1.1.1.62, 1.1.1.63, 1.1.1.64), encoded by Astex_2504.
- H(+) + NADH(2-) + androstenedione <=> testosterone + NAD(+) in the intracellular. Testosterone:NAD+ 17-oxidoreductase (EC 1.1.1.239, 1.1.1.51, 1.1.1.62, 1.1.1.63), encoded by Astex_2504.
- H(+) + NADH(2-) + 5alpha-androstane-3,17-dione <=> epiandrosterone + NAD(+) in the intracellular. epiandrosterone:NAD+ oxidoreductase (EC 1.1.1.51), encoded by Astex_2504.
- H(+) + NADH(2-) + 5-androstene-3,17-dione <=> dehydroepiandrosterone + NAD(+) in the intracellular. dehydroepiandrosterone:NAD+ oxidoreductase (EC 1.1.1.145, 1.1.1.51), encoded by Astex_2504.
- H2O + 9alpha-hydroxyandrosta-1,4-diene-3,17-dione + NAD(+) <=> H(+) + NADH(2-) + androsta-1,4-diene-3,17-dione + dioxygen in the intracellular. androsta-1,4-diene-3,17-dione,NADH:oxygen oxidoreductase (9alpha-hydroxylating) (EC 1.14.13.142), no gene assigned.
- androstenedione + an oxidized electron acceptor <=> AH2 + androsta-1,4-diene-3,17-dione in the intracellular. androstenedione:acceptor Delta1-oxidoreductase (EC 1.3.99.4), no gene assigned.
- H(+) + 3-Hydroxy-5,9,17-trioxo-4,5:9,10-disecoandrosta-1(10),2-dien-4-oate <=> 3,4-dihydroxy-9,10-secoandrosta-1,3,5(10)-triene-9,17-dione + dioxygen in the intracellular. 3,4-Dihydroxy-9,10-secoandrosta-1,3,5(10)-triene-9,17-dione:oxygen 4,5-oxidoreductase (decyclizing) (EC 1.13.11.25), no gene assigned.
- H(+) + H2O + 3,4-dihydroxy-9,10-secoandrosta-1,3,5(10)-triene-9,17-dione + flavin mononucleotide <=> FMNH2 + dioxygen + 3-hydroxy-9,10-secoandrosta-1,3,5(10)-triene-9,17-dione in the intracellular. 3-hydroxy-9,10-secoandrosta-1,3,5(10)-triene-9,17-dione,FMNH2:oxygen oxidoreductase (EC 1.14.14.12), no gene assigned.
- 3-hydroxy-9,10-secoandrosta-1,3,5(10)-triene-9,17-dione <=> 9alpha-hydroxyandrosta-1,4-diene-3,17-dione in the intracellular. R09885, no gene assigned.
- H2O + 3-Hydroxy-5,9,17-trioxo-4,5:9,10-disecoandrosta-1(10),2-dien-4-oate <=> H(+) + 2-Hydroxy-cis-hex-2,4-dienoate + 9,17-dioxo-1,2,3,4,10,19-hexanorandrostan-5-oate in the intracellular. 4,5:9,10-diseco-3-hydroxy-5,9,17-trioxoandrosta-1(10),2-diene-4-oate hydrolase ( (2Z,4Z)-2-hydroxyhexa-2,4-dienoate-forming) (EC 3.7.1.17), no gene assigned.